Gut microbiome atlas model msp_0164: Porphyrin and chlorophyll metabolism
Organism: [Ruminococcus] sp. 2789STDY5608794 & sp. 2789STDY5834890 / Firmicutes bacterium CAG:56 (metagenomic species pangenome msp_0164)
42 reactions.
The model file names no subsystems; reactions are grouped by the subsystem or pathway that their identifiers have in BiGG, VMH, KEGG or MetaCyc, so a group may be only a fragment of its pathway.

1. 5-Aminolevulinate hydro-lyase(adding 5-aminolevulinate and (rxn00029), EC 4.2.1.24
   2 5-Aminolevulinate => 2 H2O + H+ + Porphobilinogen  (cytosol)

2. Porphobilinogen ammonia-lyase (polymerizing) (rxn00060), EC 2.5.1.61, 4.3.1.8
   H2O + 4 Porphobilinogen => 4 NH3 + Hydroxymethylbilane  (cytosol)

3. Hydroxymethylbilane hydro-lyase(cyclizing) (rxn02264), EC 4.2.1.75
   Hydroxymethylbilane <=> H2O + UroporphyrinogenIII  (cytosol)

4. S-Adenosyl-L-methionine:uroporphyrin-III C-methyltransferase (rxn02287), EC 2.1.1.107
   2 S-Adenosyl-L-methionine + UroporphyrinogenIII <=> 2 S-Adenosyl-homocysteine + 2 H+ + Precorrin 2  (cytosol)

5. S-Adenosyl-L-methionine:precorrin-4 C20-methyltransferase (rxn02775), EC 2.1.1.130
   S-Adenosyl-L-methionine + H+ + Precorrin 2 <=> S-Adenosyl-homocysteine + Precorrin 3A  (cytosol)

6. S-Adenosyl-L-methionine:1-precorrin-6Y C5,15-methyltransferase (rxn03491), EC 2.1.1.132
   2 S-Adenosyl-L-methionine + Precorrin 6B <=> CO2 + 2 S-Adenosyl-homocysteine + 2 H+ + Precorrin 8  (cytosol)

7. S-Adenosyl-L-methionine:precorrin-3B C17-methyltransferase (rxn03513), EC 2.1.1.131
   S-Adenosyl-L-methionine + Precorrin 3B <=> S-Adenosyl-homocysteine + 2 H+ + Precorrin 4  (cytosol)

8. S-adenosyl-L-methionine:precorrin-4 C11 methyltransferase (rxn03514), EC 2.1.1.133
   S-Adenosyl-L-methionine + Precorrin 4 <=> S-Adenosyl-homocysteine + H+ + Precorrin 5  (cytosol)

9. precorrin-3B C17-methyltransferase (rxn04047), EC 2.1.1.131
   S-Adenosyl-L-methionine + Cobalt-precorrin 3 <=> S-Adenosyl-homocysteine + H+ + Cobalt-precorrin 4  (cytosol)

10. cobalt-precorrin-4 methyltransferase (rxn04048), EC 2.1.1.133
   S-Adenosyl-L-methionine + Cobalt-precorrin 4 <=> S-Adenosyl-homocysteine + Cobalt-precorrin 5  (cytosol)

11. rxn07587, EC 2.1.1.195
   S-Adenosyl-homocysteine + H+ + Cobalt-precorrin 6 => S-Adenosyl-L-methionine + Cobalt-precorrin 5B  (cytosol)

12. coproporphyrinogen-III:S-adenosyl-L-methionine (rxn04704), EC 1.3.99.22
   2 S-Adenosyl-L-methionine + CoproporphyrinogenIII <=> 2 CO2 + 2 L-Methionine + ProtoporphyrinogenIX + 2 5'-Deoxyadenosine  (cytosol)

13. S-adenosyl-L-methionine:cobalt-factor-II C20-methyltransferase (rxn14270), EC 2.1.1.151
   S-Adenosyl-L-methionine + Cobalt-precorrin 2 <=> S-Adenosyl-homocysteine + Cobalt-factor III  (cytosol)

14. rxn07586, EC 3.7.1.12
   H+ + Acetaldehyde + Cobalt-precorrin 5B => H2O + Cobalt-precorrin 5  (cytosol)

15. Precorrin 8X 11,12-methylmutase (rxn03512), EC 5.4.1.2
   H+ + Precorrin 8 <=> Hydrogenobyrinate  (cytosol)

16. rxn06887, EC 6.3.5.9
   2 H2O + 2 ATP + 2 L-Glutamine + Hydrogenobyrinate <=> 2 ADP + 2 Phosphate + 2 L-Glutamate + 2 H+ + Hydrogenobyrinate diamide  (cytosol)

17. adenosylcobyric acid synthase (glutamine-hydrolysing) (rxn03540), EC 6.3.5.10
   4 H2O + 4 ATP + 4 L-Glutamine + Adenosyl cobyrinate diamide <=> 4 ADP + 4 Phosphate + 4 L-Glutamate + 4 H+ + Adenosylcobyric acid  (cytosol)

18. L-Glutamate:tRNA(Glu) ligase (AMP-forming) (rxn06937), EC 6.1.1.17, 6.1.1.24
   ATP + L-Glutamate + H+ + tRNA-Glu => PPi + AMP + L-Glutamyl-tRNA-Glu  (cytosol)

19. L-glutamate-semialdehyde: NADP+ (rxn06591), EC 1.2.1.70
   NADPH + H+ + L-Glutamyl-tRNA-Glu <=> NADP + L-Glutamate1-semialdehyde + tRNA-Glu  (cytosol)

20. (S)-4-Amino-5-oxopentanoate 4,5-aminomutase (rxn01629), EC 5.4.3.8
   5-Aminolevulinate <=> L-Glutamate1-semialdehyde  (cytosol)

21. rxn06979, EC 6.3.1.-
   2 H2O + 2 ATP + 2 L-Glutamine + Cobyrinate <=> 2 ADP + 2 Phosphate + 2 L-Glutamate + 2 H+ + Cob(II)yrinate diamide  (cytosol)

22. cobaltochelatase (rxn10476), EC 6.6.1.2
   H2O + ATP + Co2+ + Hydrogenobyrinate diamide <=> ADP + Phosphate + 2 H+ + Cob(II)yrinate diamide  (cytosol)

23. cob(II)yrinic acid-a,c-diamide:FMN oxidoreductase (rxn11650), EC 1.16.8.1
   FMNH2 + 2 Cob(II)yrinate diamide => FMN + 2 H+ + 2 Cob(I)yrinate diamide  (cytosol)

24. adenosylcobyric acid:(R)-1-aminopropan-2-yl phosphate ligase (rxn04384), EC 6.3.1.10
   ATP + (R)-1-Aminopropan-2-yl phosphate + Adenosylcobyric acid <=> ADP + Phosphate + 2 H+ + Adenosyl cobinamide phosphate  (cytosol)

25. Adenosyl cobinamide kinase (rxn03536), EC 2.7.1.156
   ADP + H+ + Adenosyl cobinamide phosphate => ATP + Adenosyl cobinamide  (cytosol)

26. ATP:cobinamide Cobeta-adenosyltransferase (rxn05029), EC 2.5.1.17
   Triphosphate + Adenosyl cobinamide => ATP + Cobinamide  (cytosol)

27. adenosylcobyric acid:(R)-1-aminopropan-2-ol ligase (ADP-forming) (rxn05054), EC 6.3.1.10
   ADP + Phosphate + H+ + Adenosyl cobinamide => ATP + 1-Aminopropan-2-ol + Adenosylcobyric acid  (cytosol)

28. Adenosyl cobinamide phosphate guanyltransferase (rxn03537), EC 2.7.7.62
   GTP + H+ + Adenosyl cobinamide phosphate <=> PPi + Adenosylcobinamide-GDP  (cytosol)

29. Adenosylcobalamin 5'-phosphate synthase (rxn03538), EC 2.7.8.26
   alpha-Ribazole + Adenosylcobinamide-GDP <=> GMP + Calomide  (cytosol)

30. cob(I)alamin adenosyltransferase (rxn08194), EC 2.5.1.17
   ATP + Cbl <=> Calomide + Triphosphate  (cytosol)

31. ATP:cob(I)yrinic acid-a,c-diamide Cobeta-adenosyltransferase (rxn03535), EC 2.5.1.17
   Triphosphate + Adenosyl cobyrinate diamide => ATP + Cob(I)yrinate diamide  (cytosol)

32. rxn04413, EC 2.7.1.156
   GDP + H+ + Adenosyl cobinamide phosphate => GTP + Adenosyl cobinamide  (cytosol)

33. S-Adenosyl-L-methionine:uroporphyrin-III C-methyltransferase (rxn02056), EC 4.99.1.4
   2 H+ + Siroheme => Sirohydrochlorin + Fe2+  (cytosol)

34. S-Adenosyl-L-methionine:uroporphyrin-III C-methyltransferase (rxn02774), EC 1.3.1.76, 2.1.1.107
   NADH + H+ + Sirohydrochlorin => NAD + Precorrin 2  (cytosol)

35. Protoporphyrin ferro-lyase (rxn00224), EC 4.99.1.1
   Protoporphyrin + Fe2+ => Heme + 2 H+  (cytosol)

36. Nicotinate-nucleotide:dimethylbenzimidazole (rxn02897), EC 2.4.2.21
   Nicotinate ribonucleotide + Dimethylbenzimidazole <=> H+ + Niacin + alpha-Ribazole 5'-phosphate  (cytosol)

37. alpha-ribazole 5-phosphate phosphatase (rxn03150), EC 3.1.3.73
   H2O + alpha-Ribazole 5'-phosphate => Phosphate + H+ + alpha-Ribazole  (cytosol)

38. precorrin-6Y:NADP+ oxidoreductase (rxn03492), EC 1.3.1.54
   NADP + Precorrin 6B <=> NADPH + H+ + Precorrin 6A  (cytosol)

39. sirohydrochlorin cobalt-lyase (rxn04045), EC 4.99.1.3
   Cobalt-precorrin 2 => 2 H+ + Co2+ + Sirohydrochlorin  (cytosol)

40. precorrin-6A reductase (rxn04050), EC 1.3.1.54
   NADPH + H+ + Cobalt-precorrin 6 <=> NADP + Cobalt-precorrin 6B  (cytosol)

41. precorrin-8X methylmutase (rxn04052), EC 5.4.1.2
   Cobalt-precorrin 8 <=> Cobyrinate  (cytosol)

42. L-threonine-O-3-phosphate carboxy-lyase (rxn04385), EC 4.1.1.81
   H+ + L-Threonine phosphate => CO2 + (R)-1-Aminopropan-2-yl phosphate  (cytosol)